Butanoate metabolism in Staphylococcus epidermidis NIHLM070
Subsystem of AGORA2 Staphylococcus epidermidis NIHLM070, a genome-scale metabolic model of Staphylococcus epidermidis NIHLM070, version 2.01. It holds 5 reactions and 8 genes.

reaction | equation | compartment | EC | gene rule | PMID
acetolactate decarboxylase | (S)-2-Acetolactate + H+ => (R)-Acetoin + CO2 | cytosol | 4.1.1.5 | Staphylococcus_epidermidis_NIHLM070__.RAST.CDS.108 | -
acetoin dehydrogenase complex | (R)-Acetoin + CoA + NAD+ <=> Acetaldehyde + Acetyl-CoA + H+ + NADH | cytosol | 2.3.1.190 | Staphylococcus_epidermidis_NIHLM070__.RAST.CDS.1802 and Staphylococcus_epidermidis_NIHLM070__.RAST.CDS.1804 and Staphylococcus_epidermidis_NIHLM070__.RAST.CDS.1803 and Staphylococcus_epidermidis_NIHLM070__.RAST.CDS.1805 | -
R R butanediol dehydrogenase | R R 2 3 Butanediol + NAD+ <=> (R)-Acetoin + H+ + NADH | cytosol | 1.1.1.4 | Staphylococcus_epidermidis_NIHLM070__.RAST.CDS.192 | -
acyl-CoA dehydrogenase (butanoyl-CoA) | crotonoyl-CoA(4-) + H+ + NADH <=> Butanoyl-CoA + NAD+ | cytosol | 1.3.8.1 | Staphylococcus_epidermidis_NIHLM070__.RAST.CDS.1403 | -
(S,S)-Butane-2,3-diol:NAD+ oxidoreductase | (S,S)-2,3-Butanediol + NAD+ <=> (S)-Acetoin + H+ + NADH | cytosol | 1.1.1.76 | Staphylococcus_epidermidis_NIHLM070__.RAST.CDS.1748 | -